One subsystem of 1629719.0 (lanl/friendlyNets), a genome-scale metabolic model of Clostridiaceae bacterium BRH_c20a: 4 reactions and 2 genes.
The model file names no subsystems; reactions are grouped by the subsystem or pathway that their identifiers have in BiGG, VMH, KEGG or MetaCyc, so a group may be only a fragment of its pathway.

- Phosphate + Maltose ⇌ beta-D-Glucose 1-phosphate + D-Glucose in the cytosol. Maltose:phosphate 1-beta-D-glucosyltransferase (EC 2.4.1.8), encoded by KJS22072.1.
- Maltose + Maltotetraose ⇌ D-Glucose + Maltopentaose in the cytosol. Amylomaltase (maltotetraose) (EC 2.4.1.25, 2.4.1.8, 3.2.1.20), encoded by KJS22018.1.
- Maltose + Maltopentaose ⇌ Maltohexaose + D-Glucose in the cytosol. Amylomaltase (maltopentaose) (EC 2.4.1.25, 2.4.1.8, 3.2.1.20), encoded by KJS22018.1.
- Amylotriose + Maltose ⇌ D-Glucose + Maltotetraose in the cytosol. Amylomaltase (maltotriose) (EC 2.4.1.25, 2.4.1.8, 3.2.1.20), encoded by KJS22018.1.

Genes: KJS22018.1, KJS22072.1

Subsystem: Starch and sucrose metabolism